Xylene degradation - Pseudomonas putida S16
KEGG pathway ppt00622
Organism: Pseudomonas putida S16 (Prokaryotes > Bacteria > other Gammaproteobacteria > Pseudomonas)
Derived from the reference map by orthology, which does not show that the pathway is active here.
Class: Metabolism > Xenobiotics biodegradation and metabolism

Benzoate degradation, benzoate => catechol / methylbenzoate => methylcatechol (module M00551, complete in this genome)
1) Benzoate => (1R,6S)-1,6-Dihydroxycyclohexa-2,4-diene-1-carboxylate. Benzoate + NADH + H+ + Oxygen <=> (1R,6S)-1,6-Dihydroxycyclohexa-2,4-diene-1-carboxylate + NAD+ (R05621, EC 1.14.12.10). Catalysed by benzoate/toluate 1,2-dioxygenase subunit alpha: PPS_2765; benzoate/toluate 1,2-dioxygenase subunit beta: PPS_2764; benzoate/toluate 1,2-dioxygenase reductase component: PPS_2763.
2) (1R,6S)-1,6-Dihydroxycyclohexa-2,4-diene-1-carboxylate => Catechol. (1R,6S)-1,6-Dihydroxycyclohexa-2,4-diene-1-carboxylate + NAD+ <=> Catechol + NADH + CO2 + H+ (R00813, EC 1.3.1.25). Catalysed by dihydroxycyclohexadiene carboxylate dehydrogenase: PPS_2762.
3) New starting compound: Toluate => cis-1,2-Dihydroxy-4-methylcyclohexa-3,5-diene-1-carboxylate. Toluate + Oxygen + NADH + H+ <=> cis-1,2-Dihydroxy-4-methylcyclohexa-3,5-diene-1-carboxylate + NAD+ (R05290, EC 1.14.12.-). Catalysed by benzoate/toluate 1,2-dioxygenase subunit alpha: PPS_2765; benzoate/toluate 1,2-dioxygenase subunit beta: PPS_2764; benzoate/toluate 1,2-dioxygenase reductase component: PPS_2763.
4) cis-1,2-Dihydroxy-4-methylcyclohexa-3,5-diene-1-carboxylate => 4-Methylcatechol. cis-1,2-Dihydroxy-4-methylcyclohexa-3,5-diene-1-carboxylate + NAD+ <=> 4-Methylcatechol + CO2 + NADH + H+ (R05292, EC 1.3.1.67). Catalysed by dihydroxycyclohexadiene carboxylate dehydrogenase: PPS_2762.
5) New starting compound: o-Toluate => 1,2-Dihydroxy-6-methylcyclohexa-3,5-dienecarboxylate. o-Toluate + Oxygen + NADH + H+ <=> 1,2-Dihydroxy-6-methylcyclohexa-3,5-dienecarboxylate + NAD+ (R05428, EC 1.14.12.-). Catalysed by benzoate/toluate 1,2-dioxygenase subunit alpha: PPS_2765; benzoate/toluate 1,2-dioxygenase subunit beta: PPS_2764; benzoate/toluate 1,2-dioxygenase reductase component: PPS_2763.
6) 1,2-Dihydroxy-6-methylcyclohexa-3,5-dienecarboxylate => 2,3-Dihydroxytoluene. 1,2-Dihydroxy-6-methylcyclohexa-3,5-dienecarboxylate + NAD+ <=> 2,3-Dihydroxytoluene + NADH + CO2 + H+ (R05314, EC 1.3.1.68). Catalysed by dihydroxycyclohexadiene carboxylate dehydrogenase: PPS_2762.
7) New starting compound: m-Methylbenzoate => 1,6-Dihydroxy-5-methylcyclohexa-2,4-dienecarboxylate. m-Methylbenzoate + NADH + Oxygen + H+ <=> 1,6-Dihydroxy-5-methylcyclohexa-2,4-dienecarboxylate + NAD+ (R05665, EC 1.14.12.-). Catalysed by benzoate/toluate 1,2-dioxygenase subunit alpha: PPS_2765; benzoate/toluate 1,2-dioxygenase subunit beta: PPS_2764; benzoate/toluate 1,2-dioxygenase reductase component: PPS_2763.
8) 1,6-Dihydroxy-5-methylcyclohexa-2,4-dienecarboxylate => 2,3-Dihydroxytoluene. 1,6-Dihydroxy-5-methylcyclohexa-2,4-dienecarboxylate + NAD+ <=> 2,3-Dihydroxytoluene + CO2 + NADH + H+ (R05309, EC 1.3.1.-). Catalysed by dihydroxycyclohexadiene carboxylate dehydrogenase: PPS_2762.

Further reactions
4-Hydroxy-2-oxopentanoate => Pyruvate + Acetaldehyde. Acetaldehyde + Pyruvate <=> 4-Hydroxy-2-oxopentanoate (R00750, EC 4.1.3.39). Catalysed by 4-hydroxy 2-oxovalerate aldolase: PPS_1433.
2-Hydroxy-5-methyl-cis,cis-muconate <=> 2-Oxo-5-methyl-cis-muconate (R05389, EC 5.3.2.6). Catalysed by 4-oxalocrotonate tautomerase: PPS_3124.
Toluate => cis-1,2-Dihydroxy-4-methylcyclohexa-3,5-diene-1-carboxylate. Toluate + Oxygen + NADPH + H+ <=> cis-1,2-Dihydroxy-4-methylcyclohexa-3,5-diene-1-carboxylate + NADP+ (R05291, EC 1.14.12.-). Catalysed by benzoate/toluate 1,2-dioxygenase subunit alpha: PPS_2765; benzoate/toluate 1,2-dioxygenase subunit beta: PPS_2764; benzoate/toluate 1,2-dioxygenase reductase component: PPS_2763.
cis-1,2-Dihydroxy-4-methylcyclohexa-3,5-diene-1-carboxylate => 4-Methylcatechol. cis-1,2-Dihydroxy-4-methylcyclohexa-3,5-diene-1-carboxylate + NADP+ <=> 4-Methylcatechol + CO2 + NADPH + H+ (R05293, EC 1.3.1.67). Catalysed by dihydroxycyclohexadiene carboxylate dehydrogenase: PPS_2762.

Modules complete in this genome
Benzoate degradation, benzoate => catechol / methylbenzoate => methylcatechol (M00551)
